Stanieria-Cyanosphaera (paromita98/RECONSTRUCTION-OF-GENOME-SCALE-METABOLIC-MODEL): inulin degradation
Organism: Stanieria cyanosphaera
5 reactions and 2 genes.

reaction | equation | compartment | EC | gene rule | PMID
rxn01737_c0: Raffinose fructohydrolase | H2O + Melitose -> D-Fructose + Melibiose | cytosol | 3.2.1.26 | NC_019748_1_4935600_4934311 or NC_019748_1_763056_764345 | -
rxn02597_c0: Stachyose fructohydrolase | H2O + Stachyose -> D-Fructose + Manninotriose | cytosol | 3.2.1.26 | NC_019748_1_4935600_4934311 or NC_019748_1_763056_764345 | -
rxn02760_c0: Sucrose 6-phosphate fructohydrolase | H2O + 6-Phosphosucrose -> D-glucose-6-phosphate + D-Fructose | cytosol | 3.2.1.26 | NC_019748_1_4935600_4934311 or NC_019748_1_763056_764345 | -
rxn15069_c0: sucrose alpha-glucohydrolase | H2O + Sucrose -> ALPHA-D-GLUCOSE + FRUCTOSE | cytosol | 3.2.1.26, 3.2.1.48 | NC_019748_1_4935600_4934311 or NC_019748_1_763056_764345 | -
rxn15584_c0: R06102 | H2O + 6-Phosphosucrose -> FRUCTOSE + 6-O-phosphonato-alpha-D-glucopyranose | cytosol | 3.2.1.26 | NC_019748_1_4935600_4934311 or NC_019748_1_763056_764345 | -

Genes: NC_019748_1_4935600_4934311, NC_019748_1_763056_764345